Miscellaneous in Homo sapiens
Subsystem of blankName (saracardoso/Metabolic_Models), a genome-scale metabolic model of Homo sapiens. It holds 53 reactions and 68 genes.

- CO2 + H2O → carbonate in the extracellular. MAR05407 (EC 4.2.1.1), encoded by CA12 or CA2 or CA9 or CA14 or CA6 or CA1 or NAE1 or CA3 or CA4 or CA7 or CA5B or CA5A or CA8 or CA13. PMID 10938543, 11493685, 12713833, 12747791, 14640555, 17259996, 17504134, 17826101, 7011879, 7672338. KEGG R00132; MetaNetX MNXR100482. Closed in the default model.
- carbonate → H+ + HCO3- in the extracellular. MAR05409, no gene assigned. Closed in the default model.
- CO2 + H2O → H+ + HCO3- in the cytosol. MAR03955 (EC 4.2.1.1), encoded by CA12 or CA2 or CA9 or CA14 or CA6 or CA1 or NAE1 or CA3 or CA4 or CA7 or CA5B or CA5A or CA8 or CA13. Rhea 10750, 10748; KEGG R10092; MetaNetX MNXR100482. Closed in the default model.
- H+ + HCO3- → carbonate in the cytosol. MAR08749, no gene assigned. MetaNetX MNXR100483. Closed in the default model.
- 2 H2O2 → 2 H2O + O2 in the peroxisome. MAR03984 (EC 1.11.1.6), encoded by CAT or ABTB2. PMID 12054464, 1657986. Rhea 20310, 20309; KEGG R00009; MetaNetX MNXR96455.
- H2O2 + methanol → formaldehyde + 2 H2O in the cytosol. MAR04201 (EC 1.11.1.6, 1.11.1.7), encoded by PRDX6 or EPX or CAT or PXDN or PXDNL or LPO. PMID 12054464. Rhea 30692, 30691; KEGG R00602; MetaNetX MNXR103159. Closed in the default model.
- methanol + NAD+ → formaldehyde + H+ + NADH in the cytosol. MAR04202 (EC 1.1.1.244), encoded by ADHFE1 or ADH6 or PTGR3 or ADH1A or ADH7 or ADH1B or ADH5 or ADH4 or ADH1C. Rhea 19402, 19401; KEGG R00605; MetaNetX MNXR95708. Closed in the default model.
- NH4+ → H+ + NH3 in the cytosol. MAR05127, no gene assigned. Closed in the default model.
- NH4+ → H+ + NH3 in the extracellular. MAR05128, no gene assigned. MetaNetX MNXR98786. Closed in the default model.
- H2O + triphosphate → H+ + Pi + PPi in the cytosol. MAR05363 (EC 3.6.1.25), no gene assigned. PMID 11278456. KEGG R00138; MetaNetX MNXR103069.
- CO2 + H2O → carbonate in the cytosol. MAR05406 (EC 4.2.1.1), encoded by CA12 or CA2 or CA9 or CA14 or CA6 or CA1 or NAE1 or CA3 or CA4 or CA7 or CA5B or CA5A or CA8 or CA13. PMID 10938543, 11493685, 12713833, 12747791, 14640555, 17259996, 17504134, 17826101, 7011879, 7672338. KEGG R00132; MetaNetX MNXR100482. Closed in the default model.
- H2O + PPi → H+ + 2 Pi in the nucleus. MAR07794, encoded by LHPP or PPA2 or PRUNE1 or PPA1. Rhea 24577, 24576; KEGG R00004; MetaNetX MNXR100808.
- H2O + triphosphate → H+ + Pi + PPi in the mitochondria. MAR08617, no gene assigned. KEGG R00138; MetaNetX MNXR103069.
- H+ + HCO3- → carbonate in the mitochondria. MAR08750, no gene assigned. MetaNetX MNXR100483. Closed in the default model.
- CO2 + H2O → carbonate in the mitochondria. MAR08751 (EC 4.2.1.1), encoded by CA5B or CA5A. KEGG R00132; MetaNetX MNXR100482. Closed in the default model.
- H2O2 + methanol → formaldehyde + 2 H2O in the lysosome. MAR08752 (EC 1.11.1.7, 1.11.1.8, 1.11.2.2), encoded by MPO or TPO or PRDX6 or EPX or LPO. Rhea 30692, 30691; MetaNetX MNXR103159. Closed in the default model.
- H+ + NADPH + ubiquinone → NADP+ + ubiquinol in the cytosol. Thioredoxin (Ubiquinone 10) Reductase (NADPH) (EC 1.8.1.9), encoded by TXNRD1. PMID 12435734, 8577704, 8999974. MetaNetX MNXR104922.
- H+ + NADH + ubiquinone → NAD+ + ubiquinol in the cytosol. Thioredoxin (Ubiquinone 10) Reductase (NADH) (EC 1.8.1.9), encoded by TXNRD1. PMID 12435734, 8577704, 8999974. MetaNetX MNXR104923.
- 2 ferrocytochrome B5 + 2 H+ + O2 + palmitoyl-CoA → 2 ferricytochrome B5 + 2 H2O + palmitoleoyl-CoA in the cytosol. Steroyl Coenzyme A, Hydrogen-Donor:Oxygen Oxidoreductase Polyunsaturated Fatty Acid Biosynthesis (EC 1.14.19.1), encoded by SCD or SCD5. PMID 15907797, 17530838, 18286258.
- 2 ferrocytochrome B5 + 2 H+ + O2 + stearoyl-CoA → 2 ferricytochrome B5 + 2 H2O + oleoyl-CoA in the cytosol. Steroyl Coenzyme A, Hydrogen-Donor:Oxygen Oxidoreductase Polyunsaturated Fatty Acid Biosynthesis (EC 1.14.19.1), encoded by SCD or SCD5. PMID 15907797, 17530838, 18286258.
- 3 H2O + 6-[(1S,2R)-1,2-dihydroxy-3-triphosphooxypropyl]-7,8-dihydropterin → dihydroneopterin + 2 H+ + 3 Pi in the extracellular. 2-Amino-4-Hydroxy-6- (Erythro-1, 2, 3-Trihydroxypropyl) Dihydropteridine Triphosphate Phosphohydrolase (Alkaline Optimum) (EC 3.1.3.1), encoded by ALPL. PMID 1730777. MetaNetX MNXR95665. Closed in the default model.
- H2O + NAD+ + 3,4-dihydroxymandelaldehyde → 2 H+ + NADH + 3,4-dihydroxymandelate in the mitochondria. 3, 4-Dihydroxymandelaldehyde:NAD+ Oxidoreductase Tyrosine Metabolism (EC 1.2.1.5), encoded by ALDH3B1 or ALDH3A1 or ALDH3B2 or ALDH1A3. PMID 10424772, 11958479, 3466164. MetaNetX MNXR94840. Closed in the default model.
- H2O + NADP+ + 3,4-dihydroxymandelaldehyde → 2 H+ + NADPH + 3,4-dihydroxymandelate in the mitochondria. 3, 4-Dihydroxymandelaldehyde:NADP+ Oxidoreductase Tyrosine Metabolism (EC 1.2.1.5), encoded by ALDH3B1 or ALDH3A1 or ALDH3B2 or ALDH1A3. PMID 11790142, 12604221. MetaNetX MNXR94841. Closed in the default model.
- H2O + NAD+ + 3-methoxy-4-hydroxyphenylacetaldehyde → 2 H+ + NADH + homovanillate in the mitochondria. 3-Methoxy-4-Hydroxyphenylacetaldehyde:NAD+ Oxidoreductase Tyrosine Metabolism (EC 1.2.1.5), encoded by ALDH3B1 or ALDH3A1 or ALDH3B2 or ALDH1A3. PMID 17379813, 18621017. MetaNetX MNXR94912. Closed in the default model.
- H2O + NADP+ + 3-methoxy-4-hydroxyphenylacetaldehyde → 2 H+ + NADPH + homovanillate in the mitochondria. 3-Methoxy-4-Hydroxyphenylacetaldehyde:NADP+ Oxidoreductase Tyrosine Metabolism (EC 1.2.1.5), encoded by ALDH3B1 or ALDH3A1 or ALDH3B2 or ALDH1A3. PMID 1898068. MetaNetX MNXR105380. Closed in the default model.
- H2O + NAD+ + 3-methoxy-4-hydroxyphenylglycolaldehyde → 2 H+ + NADH + vanillylmandelate in the mitochondria. 3-Methoxy-4-Hydroxyphenylglycolaldehyde:NAD+ Oxidoreductase Tyrosine Metabolism (EC 1.2.1.5), encoded by ALDH3B1 or ALDH3A1 or ALDH3B2 or ALDH1A3. PMID 17379813, 18621017. MetaNetX MNXR94928. Closed in the default model.
- H2O + NADP+ + 3-methoxy-4-hydroxyphenylglycolaldehyde → 2 H+ + NADPH + vanillylmandelate in the mitochondria. 3-Methoxy-4-Hydroxyphenylglycolaldehyde:NADP+ Oxidoreductase Tyrosine Metabolism (EC 1.2.1.5), encoded by ALDH3B1 or ALDH3A1 or ALDH3B2 or ALDH1A3. PMID 17379813, 18621017. MetaNetX MNXR94929. Closed in the default model.
- 4 H+ + uroporphyrinogen I ⇌ 4 CO2 + coproporphyrinogen I in the extracellular. Uroporphyrinogen I Carboxy-Lyase (EC 4.1.1.37), encoded by UROD. PMID 17360334. Rhea 31242, 31239; MetaNetX MNXR105381.
- cholesterol + (2E)-hexadecenoyl-CoA → cholesterol-ester-palmn + CoA in the endoplasmic reticulum. Sterol O-Acyltransferase (EC 2.3.1.26), encoded by SOAT1 or SOAT2. PMID 2760547, 7822296, 9242919. MetaNetX MNXR105439. Closed in the default model.
- sn-glycerol-3-phosphate + (2E)-hexadecenoyl-CoA → 1-acylglycerol-3P-palmn + CoA in the cytosol. Glycerol-3-Phosphate 1-O-Acyltransferase (EC 2.3.1.15), encoded by GPAT3 or GPAT4. PMID 12573444, 17170135, 17389595. Closed in the default model.
- H2O + GM1 → galactose + GM2 in the extracellular. D-Galactosyl-N-Acetyl-D-Galactosaminyl- (N-Acetylneuraminyl)-D- Galactosyl-D-Glucosylceramide Galactohydrolase (EC 3.2.1.23), encoded by GLB1. PMID 12133002, 4475632, 5810070. MetaNetX MNXR105471. Closed in the default model.
- butyryl-CoA + ubiquinone → crotonyl-CoA + ubiquinol in the mitochondria. Acyl-CoA Oxidase (EC 1.3.3.6), encoded by ACOX3 or ACOX1. PMID 17603022, 1774065, 3597357, 6240978, 7876265. Closed in the default model.
- gamma-linolenoyl-CoA + 4 H+ + 2 malonyl-CoA + 2 NADPH + 2 O2 → 4 CO2 + 2 CoA + dihomo-gamma-linolenoyl-CoA + 2 H2O + 2 NADP+ in the endoplasmic reticulum. Long-Chain-Acyl Coenzyme A Dehydrogenase (EC 2.3.1.86), no gene assigned. MetaNetX MNXR105476. Closed in the default model.
- H+ + H2O2 + thiocyanate ⇌ H2O + hypothiocyanite in the extracellular. Dihydrolipoyl Dehydrogenase (EC 1.8.1.4), encoded by LPO. PMID 11013238, 9665099. MetaNetX MNXR103471.
- H2O + beta-casomorphin → isoleucine + beta-casomorphin (1-6) in the extracellular. RE0936E, encoded by ACE2. PMID 10969042, 11815627. MetaNetX MNXR103492. Closed in the default model.
- H2O + neocasomorphin → isoleucine + neocasomorphin (1-5) in the extracellular. RE0937E (EC 3.1.6.2), encoded by ACE2. PMID 10969042, 11815627. MetaNetX MNXR103493. Closed in the default model.
- H2O + apelin-13 → phenylalanine + apelin-(1-12) in the extracellular. RE0938E, encoded by ACE2. PMID 10969042, 11384769, 11815627. MetaNetX MNXR103494. Closed in the default model.
- 3 H2O2 + 2 Cyanosulfurous Acid Anion → 6 H+ + 2 H2O + 2 sulfite + 2 Cyanate in the extracellular. Peroxidase (EC 1.11.1.7), encoded by LPO. PMID 11013238.
- H2O + 2,3-cyclic-UMP ⇌ H+ + 3-UMP in the extracellular. 2',3'-Cyclic-Nucleotide 3'-Phosphodiesterase (EC 3.1.4.37), encoded by CNP. PMID 12225906. MetaNetX MNXR94723.
- 2 H2O + kinetensin → leucine + phenylalanine + kinetensin 1-7 in the extracellular. Chymase (EC 3.4.21.39), encoded by CMA1. PMID 1800960. MetaNetX MNXR103643. Closed in the default model.
- H2O + kinetensin → leucine + kinetensin 1-8 in the extracellular. Carboxypeptidase A (EC 3.4.17.1), encoded by CPA1 or CPA2 or CPA5 or CPA6. PMID 1800960. MetaNetX MNXR103644. Closed in the default model.
- H2O + neuromedin N → leucine + neuromedin N(1-4) in the extracellular. Carboxypeptidase A (EC 3.4.17.1), encoded by CPA1 or CPA2 or CPA5 or CPA6. PMID 1309362. MetaNetX MNXR103646. Closed in the default model.
- H2O + N-acetyl-seryl-aspartyl-lysyl-proline → N-acetyl-seryl-aspartate + lysyl-proline in the extracellular. Peptidyl-Dipeptidase A (EC 3.4.15.1), encoded by ACE2 or ACE. PMID 11244003. MetaNetX MNXR103678. Closed in the default model.
- chloride + H+ + H2O2 ⇌ H2O + hypochlorite in the extracellular. Peroxidase (EC 1.11.1.7), encoded by LPO. PMID 10753880. MetaNetX MNXR103687.
- H+ + nitrite + hypochlorite ⇌ H2O + nitryl-chloride in the extracellular. Peroxidase (EC 1.11.1.7), encoded by LPO. PMID 9450756. MetaNetX MNXR103688.
- H2O + gamma-CEHC-glucuronide ⇌ H+ + glucuronate + gamma-carboxyethyl-hydroxychroman in the extracellular. Beta-Glucuronidase (EC 3.2.1.31), encoded by KL. PMID 10191290. MetaNetX MNXR103697.
- H2O + alpha-CEHC-glucuronide → H+ + glucuronate + 3-carboxy-alpha-chromanol in the extracellular. Beta-Glucuronidase (EC 3.2.1.31), encoded by KL. PMID 10191290, 10690708, 11087858, 11818531. MetaNetX MNXR103888. Closed in the default model.
- PAPS + P-Cresol → PAP + P-Cresol Sulfate in the cytosol. P-Cresol Sulfate Formation from P-Cresol, encoded by SULT1A1. PMID 19667173, 22306194. Closed in the default model.
- H+ + OAA → CO2 + pyruvate in the cytosol. Oxaloacetate Decarboxylase, no gene assigned. Rhea 15642, 15641; MetaNetX MNXR102097. Closed in the default model.
- de-Fuc form of PA6 (wo peptide linkage) [cytosol] ⇌ de-Fuc form of PA6 (wo peptide linkage) [lysosome]. Transport of De-Fuc Form of Pa6, Lysosomal, no gene assigned.
- dADP + H2O + oxidized thioredoxin → ADP + thioredoxin in the mitochondria. 2-Deoxyuridine 5-Diphosphate:Oxidized-Thioredoxin 2-Oxidoreductase (EC 1.17.4.1), encoded by (RRM2B and TXN2 and RRM1 and RRM2) or (RRM2B and TXN and RRM1 and RRM2). PMID 5553404, 5671058.
- NADP+ + thioredoxin → H+ + NADPH + oxidized thioredoxin in the mitochondria. NADPH:Oxidized-Thioredoxin Oxidoreductase (EC 1.8.1.9), encoded by TXNRD2 or TXNRD1. PMID 5553404, 5671058.
- dGDP + H2O + oxidized thioredoxin → GDP + thioredoxin in the mitochondria. 2-Deoxyuridine 5-Diphosphate:Oxidized-Thioredoxin 2-Oxidoreductase (EC 1.17.4.1), encoded by (RRM2B and TXN2 and RRM1 and RRM2) or (RRM2B and TXN and RRM1 and RRM2). PMID 5553404, 5671058.